Pentose and Glucuronate Interconversions in Klebsiella pneumoniae strain KP12778
Subsystem of iYL1228 strain model KP12778, a genome-scale metabolic model of Klebsiella pneumoniae strain KP12778. It holds 6 reactions and 6 genes.

- D-Mannonate + NAD+ ⇌ D-Fructuronate + H+ + NADH in the cytosol. Mannonate oxidoreductase (EC 1.1.1.57), encoded by ydfI.
- H+ [extracellular space] + Ribitol [extracellular space] → H+ [cytosol] + Ribitol [cytosol]. Ribitol transport in via proton symporter, encoded by KPN_02548.
- NAD+ + Ribitol ⇌ H+ + NADH + D-Ribulose in the cytosol. Ribitol dehydrogenase (EC 1.1.1.56), encoded by KPN_02546.
- ATP C10H12N5O13P3 + D-Ribulose → ADP C10H12N5O10P2 + H+ + D-Ribulose 5-phosphate in the cytosol. D-ribulokinase (D-ribulose) (EC 2.7.1.16, 2.7.1.47), encoded by KPN_02547.
- D-Arabitol [extracellular space] + H+ [extracellular space] → D-Arabitol [cytosol] + H+ [cytosol]. D-arabinitol transport in via proton symporter, encoded by KPN_02541.
- D-Arabitol + NAD+ ⇌ H+ + NADH + D-Xylulose in the cytosol. D-arabitol dehydrogenase (EC 1.1.1.11), encoded by KPN_02543.

Genes: KPN_02543, ydfI, KPN_02547, KPN_02546, KPN_02548, KPN_02541